Inorganic Ion Transport and Metabolism in Aeromonas hydrophila subsp hydrophila ATCC 7966
Subsystem of EMBL GEMs Aeromonas hydrophila subsp hydrophila ATCC 7966, a genome-scale metabolic model of Aeromonas hydrophila subsp hydrophila ATCC 7966. It holds 58 reactions and 59 genes.
The model file names no subsystems; reactions are grouped by the subsystem or pathway that their identifiers have in BiGG, VMH, KEGG or MetaCyc, so a group may be only a fragment of its pathway.

reaction | equation | compartment | EC | gene rule | PMID
ASR: Arsenate reductase | Arsenate + 2 Reduced glutathione → Arsenite + Oxidized glutathione + H2O | cytosol | 1.20.4.1 | YP_856214.1 | -
CA2t3pp: Calcium (Ca+2) transport out via proton antiport (periplasm) | Calcium [cytosol] + H+ [periplasm] → H+ [cytosol] + Calcium [periplasm] | several | - | YP_854910.1 | -
CAt6pp: Calcium / sodium antiporter (1:1) | Calcium [cytosol] + Sodium [periplasm] ⇌ Sodium [cytosol] + Calcium [periplasm] | several | - | YP_855810.1 or YP_858272.1 | -
CLt3_2pp: Chloride transport out via proton antiport (2:1) (periplasm) | H+ [cytosol] + 2 Chloride [periplasm] → 2 Chloride [cytosol] + H+ [periplasm] | several | - | YP_857989.1 | -
CU1Opp: Cuprous Oxidase (Cu+1) | 4 Cu+ + 4 H+ + O2 → 4 Cu2+ + 2 H2O | periplasm | 1.16.3 | YP_858059.1 | -
CU2tpp: Copper transport in via permease (no H+) | Cu2+ [periplasm] → Cu2+ [cytosol] | several | - | YP_856244.1 | -
CU2abcpp: Copper (Cu+2) ABC transporter (periplasm) | ATP [cytosol] + Cu2+ [cytosol] + H2O [cytosol] → ADP [cytosol] + H+ [cytosol] + Phosphate [cytosol] + Cu2+ [periplasm] | several | 3.6.3.4 | YP_855169.1 | -
CYANSTpp: Cyanide sulfurtransferase (periplasmic) | Hydrogen cyanide + Thiosulfate → H+ + Sulfite + Thiocyanate | periplasm | 2.8.1.1 | YP_857953.1 | -
FDMO: FMNH2-dependent monooxygenase | Reduced FMN + Isethionic acid + O2 → FMN + Glycolaldehyde + H+ + H2O + Sulfite | cytosol | 1.14.14.5 | - | -
FDMO4: FMNH2-dependent monooxygenase (butanesulfonate) | Butanesulfonate + Reduced FMN + O2 → Butanal + FMN + H+ + H2O + Sulfite | cytosol | 1.14.14.5 | - | -
FEENTERtex: Enterochelin transport (secretion periplasm) | Enterochelin [periplasm] + H+ [periplasm] → H+ [cytosol] + Enterochelin [extracellular space] | several | - | YP_858214.1 | -
FEROXGFER3: Ferrioxamine Fe III reduction and offloading | Reduced riboflavin + 2 Ferrioxamine-G-fe → 2 Fe2+ + 2 H+ + Riboflavin + 2 Ferrioxamine-G | cytosol | - | - | -
FE2t3pp: Iron (Fe+2) transport out via proton antiport (periplasm) | Fe2+ [cytosol] + H+ [periplasm] → H+ [cytosol] + Fe2+ [periplasm] | several | - | YP_854724.1 | -
FE2abcpp: Iron (II) transport via ABC system (periplasm) | ATP [cytosol] + H2O [cytosol] + Fe2+ [periplasm] → ADP [cytosol] + Fe2+ [cytosol] + H+ [cytosol] + Phosphate [cytosol] | several | - | YP_855282.1 or YP_857251.1 | -
FE2t2pp: Iron (II) transport in via proton symport (periplasm) | Fe2+ [periplasm] + H+ [periplasm] → Fe2+ [cytosol] + H+ [cytosol] | several | - | YP_855251.1 | -
FE2tpp: Iron (+2) transport in via permease (no H+) | Fe2+ [periplasm] → Fe2+ [cytosol] | several | - | YP_856244.1 | -
FEROpp: Ferroxidase | 4 Fe2+ + 4 H+ + O2 → 4 Fe3+ + 2 H2O | periplasm | 1.16.3.1 | YP_858059.1 | -
FE3abcpp: Iron (III) transport via ABC system (periplasm to cytoplasm) | ATP [cytosol] + H2O [cytosol] + Fe3+ [periplasm] → ADP [cytosol] + Fe3+ [cytosol] + H+ [cytosol] + Phosphate [cytosol] | several | 3.6.3.30 | YP_855192.1 and YP_855193.1 and YP_855194.1 | -
HG2abcpp: Mercury (Hg+2) ABC transporter (periplasm) | ATP [cytosol] + H2O [cytosol] + Hg2+ [cytosol] → ADP [cytosol] + H+ [cytosol] + Phosphate [cytosol] + Hg2+ [periplasm] | several | - | YP_855169.1 | -
HG2t3pp: Mercury (Hg+2) transport out via proton antiport (periplasm) | Hg2+ [cytosol] + H+ [periplasm] → H+ [cytosol] + Hg2+ [periplasm] | several | - | YP_854724.1 | -
MG2tpp: Magnesium (+2) transport in via diffusion | Magnesium [periplasm] → Magnesium [cytosol] | several | - | YP_856504.1 | -
MG2uabcpp: Magnesium (Mg+2) ABC transporter (ubtake, periplasm) | ATP [cytosol] + H2O [cytosol] + Magnesium [periplasm] → ADP [cytosol] + H+ [cytosol] + Magnesium [cytosol] + Phosphate [cytosol] | several | 3.6.3.2 | YP_854765.1 or YP_857480.1 | -
MOBDabcpp: Molybdate transport via ABC system (periplasm) | ATP [cytosol] + H2O [cytosol] + Molybdate [periplasm] → ADP [cytosol] + H+ [cytosol] + Molybdate [cytosol] + Phosphate [cytosol] | several | 3.6.3.29 | YP_855142.1 and YP_855144.1 and YP_855146.1 and YP_855147.1 | -
N2Otpp: Nitrious oxide transport (diffusion) | Nitrous oxide [periplasm] ⇌ Nitrous oxide [cytosol] | several | - | none (spontaneous) | -
NAt3_1p5pp: Sodium proton antiporter (H:NA is 1.5) (periplasm) | 2 Sodium [cytosol] + 3 H+ [periplasm] → 3 H+ [cytosol] + 2 Sodium [periplasm] | several | - | YP_856959.1 | -
NAt3_2pp: Sodium proton antiporter (H:NA is 2) (periplasm) | Sodium [cytosol] + 2 H+ [periplasm] → 2 H+ [cytosol] + Sodium [periplasm] | several | - | YP_855218.1 | -
NAt3pp: Sodium transport out via proton antiport (cytoplasm to periplasm) | Sodium [cytosol] + H+ [periplasm] → H+ [cytosol] + Sodium [periplasm] | several | - | YP_854540.1 or YP_854910.1 or YP_854960.1 or YP_855081.1 or YP_855389.1 or YP_856249.1 or YP_857060.1 | -
NH4tpp: Ammonia reversible transport (periplasm) | Ammonium [periplasm] ⇌ Ammonium [cytosol] | several | - | YP_858150.1 (can also be spontaneous) | -
NO2t2rpp: Nitrite transport in via proton symport, reversible (periplasm) | H+ [periplasm] + Nitrite [periplasm] ⇌ H+ [cytosol] + Nitrite [cytosol] | several | - | YP_858544.1 | -
NOtpp: NO transport (diffusion) | Nitric oxide [periplasm] ⇌ Nitric oxide [cytosol] | several | - | none (spontaneous) | -
O2tpp: O2 transport via diffusion (periplasm) | O2 [periplasm] ⇌ O2 [cytosol] | several | - | none (spontaneous) | -
PIt2rpp: Phosphate reversible transport via symport (periplasm) | H+ [periplasm] + Phosphate [periplasm] ⇌ H+ [cytosol] + Phosphate [cytosol] | several | - | YP_856762.1 | -
PIuabcpp: Phosphate transport via ABC system (uptake, periplasm) | ATP [cytosol] + H2O [cytosol] + Phosphate [periplasm] → ADP [cytosol] + H+ [cytosol] + 2 Phosphate [cytosol] | several | 3.6.3.27 | YP_855796.1 and YP_857316.1 and YP_857317.1 and YP_857318.1 | -
SALCHS4FEabcpp: Salmochelin S4 Fe III transport via ABC system periplasm | ATP [cytosol] + H2O [cytosol] + Salmochelin-S4-Fe-III [periplasm] → ADP [cytosol] + H+ [cytosol] + Phosphate [cytosol] + Salmochelin-S4-Fe-III [cytosol] | several | - | YP_855101.1 and YP_855103.1 and YP_855105.1 and YP_856498.1 | -
SALCHS4FER3: Salmochelin S4 Fe III reduction Fe III unloading | Reduced riboflavin + 2 Salmochelin-S4-Fe-III → 2 Fe2+ + 2 H+ + Riboflavin + 2 Salmochelin-S4 | cytosol | - | - | -
SALCHS4tex: Salmochelin S4 transport secretion periplasm | H+ [periplasm] + Salmochelin-S4 [periplasm] → H+ [cytosol] + Salmochelin-S4 [extracellular space] | several | - | - | -
SO4t2pp: Sulfate transport in via proton symport (periplasm to cytoplasm) | H+ [periplasm] + Sulfate [periplasm] → H+ [cytosol] + Sulfate [cytosol] | several | - | YP_857052.1 | -
SULabcpp: Sulfate transport via ABC system (periplasm) | ATP [cytosol] + H2O [cytosol] + Sulfate [periplasm] → ADP [cytosol] + H+ [cytosol] + Phosphate [cytosol] + Sulfate [cytosol] | several | 3.6.3.25 | YP_855142.1 and YP_855144.1 and YP_855146.1 and YP_855147.1 | -
TSULabcpp: Thiosulfate transport via ABC system (periplasm) | ATP [cytosol] + H2O [cytosol] + Thiosulfate [periplasm] → ADP [cytosol] + H+ [cytosol] + Phosphate [cytosol] + Thiosulfate [cytosol] | several | 3.6.3.25 | YP_855142.1 and YP_855144.1 and YP_855146.1 and YP_855147.1 | -
CD2abcpp: Cadmium (Cd+2) ABC transporter (periplasm) | ATP [cytosol] + Cadmium [cytosol] + H2O [cytosol] → ADP [cytosol] + H+ [cytosol] + Phosphate [cytosol] + Cadmium [periplasm] | several | 3.6.3.46 | YP_855169.1 | -
CD2tpp: Cadmium (+2) transport in via permease (no H+) | Cadmium [periplasm] → Cadmium [cytosol] | several | - | YP_856244.1 | -
CD2t3pp: Cadmium (Cd+2) transport out via proton antiport (periplasm) | Cadmium [cytosol] + H+ [periplasm] → H+ [cytosol] + Cadmium [periplasm] | several | - | YP_854724.1 or YP_855166.1 | -
COBALT2abcpp: Cobalt (Co+2) ABC transporter (periplasm) | ATP [cytosol] + Co2+ [cytosol] + H2O [cytosol] → ADP [cytosol] + H+ [cytosol] + Phosphate [cytosol] + Co2+ [periplasm] | several | - | YP_855169.1 | -
COBALT2tpp: Cobalt transport in via permease (no H+) | Co2+ [periplasm] → Co2+ [cytosol] | several | - | YP_856244.1 or YP_856504.1 | -
COBALT2t3pp: Cobalt (Co+2) transport out via proton antiport (periplasm) | Co2+ [cytosol] + H+ [periplasm] → H+ [cytosol] + Co2+ [periplasm] | several | - | YP_854724.1 or YP_855166.1 | -
Kabcpp: Potassium ABC transporter (periplasm) | ATP [cytosol] + H2O [cytosol] + Potassium [periplasm] → ADP [cytosol] + H+ [cytosol] + Potassium [cytosol] + Phosphate [cytosol] | several | 3.6.3.12 | YP_854544.1 and YP_854545.1 and YP_854546.1 | -
Kt3pp: Potassium transport out via proton antiport (periplasm) | Potassium [cytosol] + H+ [periplasm] → H+ [cytosol] + Potassium [periplasm] | several | - | YP_854540.1 or YP_854871.1 or YP_854910.1 or YP_855389.1 or YP_855750.1 or YP_856249.1 or YP_857060.1 or YP_857552.1 | -
Kt2pp: Potassium transport in via proton symport (periplasm) | H+ [periplasm] + Potassium [periplasm] → H+ [cytosol] + Potassium [cytosol] | several | - | YP_854783.1 or YP_855316.1 or YP_857012.1 or (YP_854680.1 and YP_854783.1) or (YP_854783.1 and YP_856404.1) or (YP_854680.1 and YP_854783.1 and YP_856404.1) | -
MN2t3pp: Manganese (Mn+2) transport out via proton antiport (periplasm) | Mn2+ [cytosol] + H+ [periplasm] → H+ [cytosol] + Mn2+ [periplasm] | several | - | YP_854724.1 or YP_855166.1 | -
MN2tpp: Manganese transport in via permease (no H+) | Mn2+ [periplasm] → Mn2+ [cytosol] | several | - | YP_856244.1 | -
NI2abcpp: Nickle (Ni+2) ABC transporter (periplasm) | ATP [cytosol] + H2O [cytosol] + Nickel [cytosol] → ADP [cytosol] + H+ [cytosol] + Phosphate [cytosol] + Nickel [periplasm] | several | 3.6.3.24 | YP_855169.1 | -
NI2tpp: Nickel (+2) transport in via permease (no H+) | Nickel [periplasm] → Nickel [cytosol] | several | - | YP_856504.1 | -
NI2t3pp: Nickle (Ni+2) transport out via proton antiport (periplasm) | Nickel [cytosol] + H+ [periplasm] → H+ [cytosol] + Nickel [periplasm] | several | - | YP_854724.1 or YP_855166.1 | -
NI2uabcpp: Nickel transport via ABC system (uptake, periplasm) | ATP [cytosol] + H2O [cytosol] + Nickel [periplasm] → ADP [cytosol] + H+ [cytosol] + Nickel [cytosol] + Phosphate [cytosol] | several | 3.6.3.24 | YP_854765.1 | -
ZN2abcpp: Zinc (Zn+2) ABC transporter, efflux (periplasm) | ATP [cytosol] + H2O [cytosol] + Zinc [cytosol] → ADP [cytosol] + H+ [cytosol] + Phosphate [cytosol] + Zinc [periplasm] | several | 3.6.3.5 | YP_855169.1 | -
ZN2tpp: Zinc transport in via permease (no H+) | Zinc [periplasm] → Zinc [cytosol] | several | - | YP_856244.1 | -
ZN2t3pp: Zinc (Zn+2) transport out via proton antiport (periplasm) | Zinc [cytosol] + H+ [periplasm] → H+ [cytosol] + Zinc [periplasm] | several | - | YP_854724.1 or YP_855166.1 | -
ZNabcpp: Zinc (Zn+2) transport via ABC system (periplasm) | ATP [cytosol] + H2O [cytosol] + Zinc [periplasm] → ADP [cytosol] + H+ [cytosol] + Phosphate [cytosol] + Zinc [cytosol] | several | 3.6.3.5 | YP_858176.1 and YP_858177.1 and YP_858178.1 | -

Genes: YP_856214.1, YP_854910.1, YP_855810.1, YP_858272.1, YP_855169.1, YP_854724.1, YP_855166.1, YP_856244.1, YP_857989.1, YP_856504.1, YP_858059.1, YP_857953.1, YP_855282.1, YP_857251.1, YP_855251.1, YP_855192.1, YP_855193.1, YP_855194.1, YP_858214.1, YP_854544.1, YP_854545.1, YP_854546.1, YP_854783.1, YP_855316.1, YP_857012.1, YP_854680.1, YP_856404.1, YP_854540.1, YP_854871.1, YP_855389.1, YP_855750.1, YP_856249.1, YP_857060.1, YP_857552.1, YP_854765.1, YP_857480.1, YP_855142.1, YP_855144.1, YP_855146.1, YP_855147.1, YP_856959.1, YP_855218.1, YP_854960.1, YP_855081.1, YP_858150.1, YP_858544.1, YP_856762.1, YP_855796.1, YP_857316.1, YP_857317.1, YP_857318.1, YP_855101.1, YP_855103.1, YP_855105.1, YP_856498.1, YP_857052.1, YP_858176.1, YP_858177.1, YP_858178.1